Histidine metabolism - Corynebacterium pseudotuberculosis I19
KEGG pathway cpx00340
Organism: Corynebacterium pseudotuberculosis I19 (Prokaryotes > Bacteria > Actinomycetota > Corynebacterium)
Projected from a reference pathway through KEGG orthologs, so not all of it need apply to this organism.
Class: Metabolism > Amino acid metabolism

Histidine biosynthesis, PRPP => histidine (module M00026, complete in this genome)
(1) 5-Phospho-alpha-D-ribose 1-diphosphate <=> 1-(5-Phospho-D-ribosyl)-ATP. 1-(5-Phospho-D-ribosyl)-ATP + Diphosphate <=> ATP + 5-Phospho-alpha-D-ribose 1-diphosphate (R01071, EC 2.4.2.17). Catalysed by ATP phosphoribosyltransferase: CPI19_06245.
(2) 1-(5-Phospho-D-ribosyl)-ATP => Phosphoribosyl-AMP. 1-(5-Phospho-D-ribosyl)-ATP + H2O <=> Phosphoribosyl-AMP + Diphosphate (R04035, EC 3.6.1.31). Catalysed by phosphoribosyl-ATP pyrophosphohydrolase: CPI19_06240.
(3) Phosphoribosyl-AMP => 5-(5-Phospho-D-ribosylaminoformimino)-1-(5-phosphoribosyl)-imidazole-4-carboxamide. Phosphoribosyl-AMP + H2O <=> 5-(5-Phospho-D-ribosylaminoformimino)-1-(5-phosphoribosyl)-imidazole-4-carboxamide (R04037, EC 3.5.4.19). Catalysed by phosphoribosyl-AMP cyclohydrolase: hisI (CPI19_04690).
(4) 5-(5-Phospho-D-ribosylaminoformimino)-1-(5-phosphoribosyl)-imidazole-4-carboxamide <=> N-(5'-Phospho-D-1'-ribulosylformimino)-5-amino-1-(5''-phospho-D-ribosyl)-4-imidazolecarboxamide (R04640, EC 5.3.1.16). Catalysed by phosphoribosyl isomerase A: priA (CPI19_04675).
(5) N-(5'-Phospho-D-1'-ribulosylformimino)-5-amino-1-(5''-phospho-D-ribosyl)-4-imidazolecarboxamide => D-erythro-1-(Imidazol-4-yl)glycerol 3-phosphate. N-(5'-Phospho-D-1'-ribulosylformimino)-5-amino-1-(5''-phospho-D-ribosyl)-4-imidazolecarboxamide + L-Glutamine <=> D-erythro-1-(Imidazol-4-yl)glycerol 3-phosphate + 1-(5'-Phosphoribosyl)-5-amino-4-imidazolecarboxamide + L-Glutamate (R04558, EC 4.3.2.10). Catalysed by imidazole glycerol-phosphate synthase subunit HisF: hisF (CPI19_04685); imidazole glycerol-phosphate synthase subunit HisH: hisH (CPI19_04670).
(6) D-erythro-1-(Imidazol-4-yl)glycerol 3-phosphate => 3-(Imidazol-4-yl)-2-oxopropyl phosphate. D-erythro-1-(Imidazol-4-yl)glycerol 3-phosphate <=> 3-(Imidazol-4-yl)-2-oxopropyl phosphate + H2O (R03457, EC 4.2.1.19). Catalysed by imidazoleglycerol-phosphate dehydratase: hisB (CPI19_04655).
(7) 3-(Imidazol-4-yl)-2-oxopropyl phosphate <=> L-Histidinol phosphate. L-Histidinol phosphate + 2-Oxoglutarate <=> 3-(Imidazol-4-yl)-2-oxopropyl phosphate + L-Glutamate (R03243, EC 2.6.1.9). Catalysed by histidinol-phosphate aminotransferase: hisC (CPI19_00615), CPI19_04005, CPI19_04650.
(8) L-Histidinol phosphate => L-Histidinol. L-Histidinol phosphate + H2O <=> L-Histidinol + Orthophosphate (R03013, EC 3.1.3.15). Catalysed by histidinol-phosphatase: hisN (CPI19_02885).
(9) L-Histidinol => L-Histidinal. L-Histidinol + NAD+ <=> L-Histidinal + NADH + H+ (R03012, EC 1.1.1.23). Catalysed by histidinol dehydrogenase: hisD (CPI19_04645).
(10) L-Histidinal => L-Histidine. L-Histidinal + H2O + NAD+ <=> L-Histidine + NADH + H+ (R01163, EC 1.1.1.23). Catalysed by histidinol dehydrogenase: hisD.

Modules complete in this genome
  Histidine biosynthesis, PRPP => histidine (M00026)
